pentose phosphate pathway (non-oxidative branch) in Streptococcus thermophilus JIM 8232
Subsystem of Generated by homology with MetaCyc database (JunGeng/Microbiota-D3), a genome-scale metabolic model of Streptococcus thermophilus JIM 8232. It holds 4 reactions and 3 genes.

- D-erythrose 4-phosphate + D-xylulose 5-phosphate ⇌ beta-D-fructofuranose 6-phosphate + D-glyceraldehyde 3-phosphate in the system. transketolase;D-fructose 6-phosphate:D-glyceraldehyde-3-phosphate glycolaldehydetransferase (EC 2.2.1.1), encoded by WP_011680734.1.
- Sedoheptulose7-phosphate + D-glyceraldehyde 3-phosphate ⇌ ribose-5-phosphate + D-xylulose 5-phosphate in the system. transketolase;sedoheptulose-7-phosphate:D-glyceraldehyde-3-phosphate glycoaldehyde transferase (EC 2.2.1.1), encoded by WP_011680734.1.
- ribose-5-phosphate ⇌ D-ribulose 5-phosphate in the system. ribose-5-phosphate isomerase;ribose-5-phosphate isomerase A;ribose 5-phosphate isomerase (EC 5.3.1.6), encoded by rpiA.
- D-ribulose 5-phosphate ⇌ D-xylulose 5-phosphate in the system. ribulose-phosphate 3-epimerase;ribulose phosphate 3-epimerase;pentose-5-phosphate 3-epimerase (EC 5.1.3.1), encoded by rpe.